Benzoate degradation in Acinetobacter nosocomialis NIPH 2119
Subsystem of AGORA2 Acinetobacter nosocomialis NIPH 2119, a genome-scale metabolic model of Acinetobacter nosocomialis NIPH 2119, version 2.01. It holds 10 reactions and 16 genes.

- Muconolactone <=> 5-Oxo-4,5-dihydrofuran-2-acetate in the cytosol. 2-Oxo-2,5-dihydrofuran-5-acetate delta3-delat2-isomerase (EC 5.3.3.4), encoded by F984_RS08710.
- 5-Oxo-4,5-dihydrofuran-2-acetate + H2O => 3-Oxoadipate + H+ in the cytosol. 3-oxoadipate enol-lactone hydrolase (EC 3.1.1.24), encoded by F984_RS08510 or F984_RS13625 or F984_RS08685.
- Protocatechuate + O2 => 3-Carboxy-cis,cis-muconate + 2 H+ in the cytosol. protocatechuate 3,4-dioxygenase (EC 1.13.11.3), encoded by F984_RS08530 or F984_RS08525.
- 2-Carboxy-2,5-dihydro-5-oxofuran-2-acetate <=> 3-Carboxy-cis,cis-muconate + H+ in the cytosol. 2-Carboxy-2,5-dihydro-5-oxofuran-2-acetate lyase (decyclizing) (EC 5.5.1.2), encoded by F984_RS08505.
- benzoate + H+ + NADH + O2 => cis-1,2-dihydroxycyclohexa-3,5-diene-1-carboxylate + NAD+ in the cytosol. benzoate 1,2-dioxygenase (EC 1.14.12.10), encoded by F984_RS09355 or (F984_RS09350 or F984_RS12485 or F984_RS08640).
- cis-1,2-dihydroxycyclohexa-3,5-diene-1-carboxylate + NAD+ => Catechol + CO2 + H+ + NADH in the cytosol. 1,2-dihydrodihydroxybenzoate dehydrogenase (EC 1.3.1.25), encoded by F984_RS12500.
- Catechol + O2 => cis,cis-Muconate + H+ in the cytosol. catechol 1,2-dioxygenase (EC 1.13.11.1), encoded by F984_RS08705.
- cis,cis-Muconate + H+ <=> mucolactone in the cytosol. muconate cycloisomerase (EC 5.5.1.1), encoded by F984_RS08715.
- benzoate + H+ + NADPH + O2 => cis-1,2-dihydroxycyclohexa-3,5-diene-1-carboxylate + NADP+ in the cytosol. Benzoate 1,2-dioxygenase, NADP (EC 1.14.12.10), encoded by F984_RS09355 or (F984_RS08640 or F984_RS12485 or F984_RS09350).
- 2-Carboxy-2,5-dihydro-5-oxofuran-2-acetate + H+ => 5-Oxo-4,5-dihydrofuran-2-acetate + CO2 in the cytosol. 4-carboxymuconolactone decarboxylase (EC 4.1.1.44), encoded by F984_RS08520 or F984_RS05675.